A KEGG organism pathway
Organism: Mycobacterium malmoense (Prokaryotes > Bacteria > Actinomycetota > Mycobacterium) (part 5 of 8)
Projected from a reference pathway through KEGG orthologs, so not all of it need apply to this organism.

[Reaction sequence 66]
8. 4-Amino-5-hydroxymethyl-2-methylpyrimidine diphosphate + 2-(2-Carboxy-4-methylthiazol-5-yl)ethyl phosphate <=> Thiamin monophosphate. 4-Amino-5-hydroxymethyl-2-methylpyrimidine diphosphate + 2-(2-Carboxy-4-methylthiazol-5-yl)ethyl phosphate <=> Thiamin monophosphate + Diphosphate + CO2 (R10712, EC 2.5.1.3). Catalysed by thiamine-phosphate pyrophosphorylase: thiE (K3U93_03020).
9. Thiamin monophosphate <=> Thiamin diphosphate. ATP + Thiamin monophosphate <=> ADP + Thiamin diphosphate (R00617, EC 2.7.4.16). Catalysed by thiamine-monophosphate kinase: K3U93_07665.

[Reaction sequence 67 (genes listed for only part of it)]
1. Chorismate <=> Anthranilate. Chorismate + Ammonia <=> Anthranilate + Pyruvate + H2O (R00985, EC 4.1.3.27). Catalysed by anthranilate synthase component I: K3U93_11070. Alternatively: Chorismate + L-Glutamine <=> Anthranilate + Pyruvate + L-Glutamate (R00986, EC 4.1.3.27). Catalysed by anthranilate synthase component I: K3U93_11070.
2. Anthranilate <=> N-(5-Phospho-D-ribosyl)anthranilate. Reaction R01073. No gene is listed for this step.
3. N-(5-Phospho-D-ribosyl)anthranilate <=> 1-(2-Carboxyphenylamino)-1-deoxy-D-ribulose 5-phosphate (R03509, EC 5.3.1.24). Catalysed by phosphoribosyl isomerase A: priA.
4. 1-(2-Carboxyphenylamino)-1-deoxy-D-ribulose 5-phosphate <=> Indoleglycerol phosphate. 1-(2-Carboxyphenylamino)-1-deoxy-D-ribulose 5-phosphate <=> Indoleglycerol phosphate + CO2 + H2O (R03508, EC 4.1.1.48). Catalysed by indole-3-glycerol phosphate synthase: trpC (K3U93_11080).
5. Indoleglycerol phosphate <=> L-Tryptophan. L-Serine + Indoleglycerol phosphate <=> L-Tryptophan + D-Glyceraldehyde 3-phosphate + H2O (R02722, EC 4.2.1.20). Catalysed by tryptophan synthase alpha chain: trpA (K3U93_11090); tryptophan synthase beta chain: trpB (K3U93_11085).

[Reaction sequence 68 (genes listed for only part of it)]
1. D-Glucose 1-phosphate <=> ADP-glucose. Reaction R00948 (glgC), as in step 3 of reaction sequence 41.
2. ADP-glucose <=> Amylose. Reaction R02421. No gene is listed for this step.
3. Amylose <=> Starch. Reaction R02110 (glgB, K3U93_07425), as in step 5 of reaction sequence 41.
4. Starch <=> Maltodextrin. Starch + n H2O <=> (n+1) Maltodextrin (R11261, EC 3.2.1.68). Catalysed by isoamylase: glgX (K3U93_06600), glgX (K3U93_10930).
5. Maltodextrin <=> 1-alpha-D-[(1->4)-alpha-D-Glucosyl](n-1)-alpha-D-glucopyranoside (R01824, EC 5.4.99.15). Catalysed by (1->4)-alpha-D-glucan 1-alpha-D-glucosylmutase: treY (K3U93_10925).
6. 1-alpha-D-[(1->4)-alpha-D-Glucosyl](n-1)-alpha-D-glucopyranoside <=> alpha,alpha-Trehalose. 1-alpha-D-[(1->4)-alpha-D-Glucosyl](n-1)-alpha-D-glucopyranoside + H2O <=> alpha,alpha-Trehalose + Maltodextrin (R11256, EC 3.2.1.141). Catalysed by maltooligosyltrehalose trehalohydrolase: treZ (K3U93_10920).

[Reaction sequence 69 (genes listed for only part of it)]
1. GTP <=> (8S)-3',8-Cyclo-7,8-dihydroguanosine 5'-triphosphate. GTP + S-Adenosyl-L-methionine + Reduced acceptor <=> (8S)-3',8-Cyclo-7,8-dihydroguanosine 5'-triphosphate + 5'-Deoxyadenosine + L-Methionine + Acceptor (R09394, EC 4.1.99.22). Catalysed by GTP 3',8-cyclase: moaA (K3U93_20280).
2. (8S)-3',8-Cyclo-7,8-dihydroguanosine 5'-triphosphate <=> Precursor Z. (8S)-3',8-Cyclo-7,8-dihydroguanosine 5'-triphosphate + H2O <=> Precursor Z + Diphosphate (R11372, EC 4.6.1.17). Catalysed by cyclic pyranopterin monophosphate synthase: moaC (K3U93_20305).
3. Precursor Z <=> Molybdopterin. Precursor Z + 2 Thiocarboxy-[sulfur-carrier protein] <=> Molybdopterin + 2 Sulfur-carrier protein (R09395, EC 2.8.1.12). Catalysed by molybdopterin synthase catalytic subunit: K3U93_20295.
4. Molybdopterin <=> Adenylated molybdopterin. Reaction R09726. No gene is listed for this step.
5. Adenylated molybdopterin <=> Molybdoenzyme molybdenum cofactor. Adenylated molybdopterin + Molybdate <=> Molybdoenzyme molybdenum cofactor + AMP + H2O (R09735, EC 2.10.1.1). Catalysed by molybdopterin molybdotransferase: K3U93_03220, K3U93_19725.

[Reaction sequence 70]
1. Chorismate <=> Prephenate (R01715, EC 5.4.99.5). Catalysed by chorismate mutase: K3U93_19900.
2. Prephenate <=> Phenylpyruvate. Prephenate <=> Phenylpyruvate + H2O + CO2 (R01373, EC 4.2.1.51). Catalysed by prephenate dehydratase: pheA (K3U93_24300).
3. Phenylpyruvate <=> L-Phenylalanine. L-Phenylalanine + 2-Oxoglutarate <=> Phenylpyruvate + L-Glutamate (R00694, EC 2.6.1.9). Catalysed by histidinol-phosphate aminotransferase: K3U93_04605, K3U93_11020, cobC, K3U93_23945.

[Reaction sequence 71]
1. Chorismate <=> Prephenate. Reaction R01715 (K3U93_19900), as in step 1 of reaction sequence 70.
2. Prephenate <=> 3-(4-Hydroxyphenyl)pyruvate. Prephenate + NAD+ <=> 3-(4-Hydroxyphenyl)pyruvate + CO2 + NADH + H+ (R01728, EC 1.3.1.12). Catalysed by prephenate dehydrogenase: K3U93_23770.
3. 3-(4-Hydroxyphenyl)pyruvate <=> L-Tyrosine. L-Tyrosine + 2-Oxoglutarate <=> 3-(4-Hydroxyphenyl)pyruvate + L-Glutamate (R00734, EC 2.6.1.9). Catalysed by histidinol-phosphate aminotransferase: K3U93_04605, K3U93_11020, cobC, K3U93_23945.

[Reaction sequence 72]
1. Dimethylallyl diphosphate + Isopentenyl diphosphate <=> Geranyl diphosphate. Dimethylallyl diphosphate + Isopentenyl diphosphate <=> Diphosphate + Geranyl diphosphate (R01658, EC 2.5.1.1). Catalysed by geranylgeranyl diphosphate synthase, type I: K3U93_14335.
2. Geranyl diphosphate + Isopentenyl diphosphate <=> trans,trans-Farnesyl diphosphate. Geranyl diphosphate + Isopentenyl diphosphate <=> Diphosphate + trans,trans-Farnesyl diphosphate (R02003, EC 2.5.1.10). Catalysed by geranylgeranyl diphosphate synthase, type I: K3U93_14335.
3. trans,trans-Farnesyl diphosphate + Isopentenyl diphosphate <=> Geranylgeranyl diphosphate. trans,trans-Farnesyl diphosphate + Isopentenyl diphosphate <=> Diphosphate + Geranylgeranyl diphosphate (R02061, EC 2.5.1.29). Catalysed by geranylgeranyl diphosphate synthase, type I: K3U93_14335.

[Reaction sequence 73 (genes listed for only part of it)]
1. L-Methionine <=> S-Adenosyl-L-methionine. Orthophosphate + Diphosphate + S-Adenosyl-L-methionine <=> ATP + L-Methionine + H2O (R00177, EC 2.5.1.6). Catalysed by S-adenosylmethionine synthetase: metK (K3U93_09990).
2. S-Adenosyl-L-methionine <=> S-Adenosyl-L-homocysteine. Reaction R04858. No gene is listed for this step.
3. S-Adenosyl-L-homocysteine <=> L-Homocysteine. S-Adenosyl-L-homocysteine + H2O <=> Adenosine + L-Homocysteine (R00192, EC 3.13.2.1). Catalysed by adenosylhomocysteinase: ahcY (K3U93_05840).
4. L-Serine + L-Homocysteine <=> L-Cystathionine. L-Serine + L-Homocysteine <=> L-Cystathionine + H2O (R01290, EC 4.2.1.22). Catalysed by cystathionine beta-synthase: K3U93_19135.

[Reaction sequence 74 (genes listed for only part of it)]
1. IMP <=> N6-(1,2-Dicarboxyethyl)-AMP. GTP + IMP + L-Aspartate <=> GDP + Orthophosphate + N6-(1,2-Dicarboxyethyl)-AMP (R01135, EC 6.3.4.4). Catalysed by adenylosuccinate synthase: K3U93_02865.
2. N6-(1,2-Dicarboxyethyl)-AMP <=> AMP. N6-(1,2-Dicarboxyethyl)-AMP <=> Fumarate + AMP (R01083, EC 4.3.2.2). Catalysed by adenylosuccinate lyase: purB.
3. AMP => ADP. Reaction R00127 or R00333. No gene is listed for this step.
4. ADP <=> ATP. ATP + NDP <=> ADP + Nucleoside triphosphate (R00331, EC 2.7.4.6). Catalysed by nucleoside-diphosphate kinase: ndk.

[Reaction sequence 75 (genes listed for only part of it)]
1. Tetrahydrofolate <=> 5,10-Methylenetetrahydrofolate. 5,10-Methylenetetrahydrofolate + Glycine + H2O <=> Tetrahydrofolate + L-Serine (R00945, EC 2.1.2.1). Catalysed by glycine hydroxymethyltransferase: K3U93_19070.
2. 5,10-Methylenetetrahydrofolate <=> 5,10-Methenyltetrahydrofolate. 5,10-Methylenetetrahydrofolate + NADP+ <=> 5,10-Methenyltetrahydrofolate + NADPH (R01220, EC 1.5.1.5). Catalysed by methylenetetrahydrofolate dehydrogenase (NADP+) / methenyltetrahydrofolate cyclohydrolase: K3U93_05055.
3. 5,10-Methenyltetrahydrofolate <=> 10-Formyltetrahydrofolate. 5,10-Methenyltetrahydrofolate + H2O <=> 10-Formyltetrahydrofolate + H+ (R01655, EC 3.5.4.9). Catalysed by methylenetetrahydrofolate dehydrogenase (NADP+) / methenyltetrahydrofolate cyclohydrolase: K3U93_05055.
4. 10-Formyltetrahydrofolate <=> Tetrahydrofolate. Reaction R00943. No gene is listed for this step.

[Reaction sequence 76 (genes listed for only part of it)]
1. Pyruvate <=> (R)-2-Methylmalate. Reaction R07399. No gene is listed for this step.
2. (R)-2-Methylmalate <=> 2-Methylmaleate. (R)-2-Methylmalate <=> 2-Methylmaleate + H2O (R03896, EC 4.2.1.35). Catalysed by 3-isopropylmalate/(R)-2-methylmalate dehydratase large subunit: leuC; 3-isopropylmalate/(R)-2-methylmalate dehydratase small subunit: leuD.
3. 2-Methylmaleate <=> D-erythro-3-Methylmalate. 2-Methylmaleate + H2O <=> D-erythro-3-Methylmalate (R03898, EC 4.2.1.35). Catalysed by 3-isopropylmalate/(R)-2-methylmalate dehydratase large subunit: leuC; 3-isopropylmalate/(R)-2-methylmalate dehydratase small subunit: leuD.
4. D-erythro-3-Methylmalate <=> 2-Oxobutanoate. 2-Oxobutanoate + CO2 + NADH + H+ <=> D-erythro-3-Methylmalate + NAD+ (R00994, EC 1.1.1.85). Catalysed by 3-isopropylmalate dehydrogenase: K3U93_07580.

[Reaction sequence 77 (genes listed for only part of it)]
1. 5-(2-Hydroxyethyl)-4-methylthiazole <=> 4-Methyl-5-(2-phosphooxyethyl)thiazole. Reaction R04448. No gene is listed for this step.
2. New starting compound: 4-Amino-5-hydroxymethyl-2-methylpyrimidine <=> 4-Amino-2-methyl-5-(phosphooxymethyl)pyrimidine. ATP + 4-Amino-5-hydroxymethyl-2-methylpyrimidine <=> ADP + 4-Amino-2-methyl-5-(phosphooxymethyl)pyrimidine (R03471, EC 2.7.1.49). Catalysed by hydroxymethylpyrimidine/phosphomethylpyrimidine kinase: thiD.
3. 4-Amino-2-methyl-5-(phosphooxymethyl)pyrimidine <=> 4-Amino-5-hydroxymethyl-2-methylpyrimidine diphosphate. Reaction R04509 (thiD), as in step 7 of reaction sequence 66.
4. 4-Amino-5-hydroxymethyl-2-methylpyrimidine diphosphate + 4-Methyl-5-(2-phosphooxyethyl)thiazole <=> Thiamin monophosphate. 4-Amino-5-hydroxymethyl-2-methylpyrimidine diphosphate + 4-Methyl-5-(2-phosphooxyethyl)thiazole <=> Diphosphate + Thiamin monophosphate (R03223, EC 2.5.1.3). Catalysed by thiamine-phosphate pyrophosphorylase: thiE.

[Reaction sequence 78 (genes listed for only part of it)]
1. Sedoheptulose 7-phosphate <=> D-glycero-alpha-D-manno-Heptose 7-phosphate (R09769, EC 5.3.1.28). Catalysed by D-sedoheptulose 7-phosphate isomerase: K3U93_08295, K3U93_19690.
2. D-glycero-alpha-D-manno-Heptose 7-phosphate <=> D-glycero-alpha-D-manno-Heptose 1,7-bisphosphate. D-glycero-alpha-D-manno-Heptose 7-phosphate + ATP <=> D-glycero-alpha-D-manno-Heptose 1,7-bisphosphate + ADP (R09770, EC 2.7.1.168). Catalysed by D-glycero-alpha-D-manno-heptose-7-phosphate kinase: K3U93_19695.
3. D-glycero-alpha-D-manno-Heptose 1,7-bisphosphate <=> D-glycero-alpha-D-manno-Heptose 1-phosphate. D-glycero-alpha-D-manno-Heptose 1,7-bisphosphate + H2O <=> D-glycero-alpha-D-manno-Heptose 1-phosphate + Orthophosphate (R09771, EC 3.1.3.83). Catalysed by D-glycero-D-manno-heptose 1,7-bisphosphate phosphatase: K3U93_19685.
4. D-glycero-alpha-D-manno-Heptose 1-phosphate <=> GDP-D-glycero-alpha-D-manno-heptose. Reaction R09772. No gene is listed for this step.

[Reaction sequence 79 (genes listed for only part of it)]
1. L-Arginine <=> Agmatine. L-Arginine <=> Agmatine + CO2 (R00566, EC 4.1.1.19). Catalysed by arginine decarboxylase: K3U93_15670.
2. Agmatine <=> Putrescine. Agmatine + H2O <=> Putrescine + Urea (R01157, EC 3.5.3.11). Catalysed by agmatinase: K3U93_12550.
3. New starting compound: S-Adenosyl-L-methionine <=> S-Adenosylmethioninamine. Reaction R00178. No gene is listed for this step.
4. S-Adenosylmethioninamine + Putrescine <=> Spermidine. Reaction R01920. No gene is listed for this step.

[Reaction sequence 80 (genes listed for only part of it)]
1. Putrescine <=> N-Acetylputrescine. Reaction R01156. No gene is listed for this step.
2. N-Acetylputrescine <=> N4-Acetylaminobutanal. N-Acetylputrescine + H2O + Oxygen <=> N4-Acetylaminobutanal + Ammonia + Hydrogen peroxide (R04025, EC 1.4.3.4). Catalysed by monoamine oxidase: K3U93_06735.
3. N4-Acetylaminobutanal <=> 4-Acetamidobutanoate. N4-Acetylaminobutanal + NAD+ + H2O <=> 4-Acetamidobutanoate + NADH + H+ (R05050, EC 1.2.1.3). Catalysed by aldehyde dehydrogenase (NAD+): K3U93_01440, K3U93_02000, K3U93_03640, K3U93_16820, K3U93_18235, K3U93_18725, K3U93_22020.
4. 4-Acetamidobutanoate <=> 4-Aminobutanoate. Reaction R01987. No gene is listed for this step.

[Reaction sequence 81]
1. Starch <=> D-Glucose 1-phosphate. Starch + Orthophosphate <=> Amylose + D-Glucose 1-phosphate (R02111, EC 2.4.1.1). Catalysed by glycogen phosphorylase: K3U93_07215, glgP (K3U93_17400); 4-alpha-glucanotransferase: malQ (K3U93_12205).
2. D-Glucose 1-phosphate <=> D-Glucose 6-phosphate (R08639, EC 5.4.2.2). Catalysed by phosphoglucomutase: pgm.

[Further reactions]
  Obtusifoliol <=> 4alpha-Methyl-5alpha-ergosta-8,14,24(28)-trien-3beta-ol. Obtusifoliol + 3 [Reduced NADPH---hemoprotein reductase] + 3 Oxygen <=> 4alpha-Methyl-5alpha-ergosta-8,14,24(28)-trien-3beta-ol + Formate + 3 [Oxidized NADPH---hemoprotein reductase] + 4 H2O (R05731, EC 1.14.14.154). Catalysed by sterol 14alpha-demethylase: K3U93_22040.
  3-Hydroxypropionyl-CoA <=> Propenoyl-CoA. 3-Hydroxypropionyl-CoA <=> Propenoyl-CoA + H2O (R03045, EC 4.2.1.17). Catalysed by enoyl-CoA hydratase: K3U93_07380, K3U93_10370, K3U93_16450, K3U93_16585, K3U93_19170; 3-hydroxyacyl-CoA dehydrogenase / enoyl-CoA hydratase / 3-hydroxybutyryl-CoA epimerase: K3U93_03830.
  Lanosterol <=> 4,4-Dimethyl-5alpha-cholesta-8,14,24-trien-3beta-ol. Lanosterol + 3 [Reduced NADPH---hemoprotein reductase] + 3 Oxygen <=> 4,4-Dimethyl-5alpha-cholesta-8,14,24-trien-3beta-ol + Formate + 3 [Oxidized NADPH---hemoprotein reductase] + 4 H2O (R05640, EC 1.14.14.154). Catalysed by sterol 14alpha-demethylase: K3U93_22040.
  OPC8-CoA <=> trans-2-Enoyl-OPC8-CoA. OPC8-CoA + FAD <=> trans-2-Enoyl-OPC8-CoA + FADH2 (R07888, EC 1.3.3.6). Catalysed by acyl-CoA oxidase: K3U93_15430.
  3-Oxo-OPC8-CoA <=> OPC6-CoA. OPC6-CoA + Acetyl-CoA <=> CoA + 3-Oxo-OPC8-CoA (R07891, EC 2.3.1.16). Catalysed by acetyl-CoA acyltransferase: K3U93_03500, K3U93_05955, K3U93_08500, K3U93_15170, K3U93_18715, K3U93_21250.
  OPC6-CoA <=> trans-2-Enoyl-OPC6-CoA. OPC6-CoA + FAD <=> trans-2-Enoyl-OPC6-CoA + FADH2 (R07892, EC 1.3.3.6). Catalysed by acyl-CoA oxidase: K3U93_15430.
  3-Oxo-OPC6-CoA <=> OPC4-CoA. OPC4-CoA + Acetyl-CoA <=> CoA + 3-Oxo-OPC6-CoA (R07895, EC 2.3.1.16). Catalysed by acetyl-CoA acyltransferase: K3U93_03500, K3U93_05955, K3U93_08500, K3U93_15170, K3U93_18715, K3U93_21250.
  OPC4-CoA <=> trans-2-Enoyl-OPC4-CoA. OPC4-CoA + FAD <=> trans-2-Enoyl-OPC4-CoA + FADH2 (R07896, EC 1.3.3.6). Catalysed by acyl-CoA oxidase: K3U93_15430.
  3-Oxo-OPC4-CoA <=> (+)-7-Isojasmonic acid CoA. (+)-7-Isojasmonic acid CoA + Acetyl-CoA <=> CoA + 3-Oxo-OPC4-CoA (R07899, EC 2.3.1.16). Catalysed by acetyl-CoA acyltransferase: K3U93_03500, K3U93_05955, K3U93_08500, K3U93_15170, K3U93_18715, K3U93_21250.
  N-Acetyl-D-glucosaminyldiphosphodolichol <=> N,N'-Chitobiosyldiphosphodolichol. UDP-N-acetyl-D-glucosamine + N-Acetyl-D-glucosaminyldiphosphodolichol <=> UDP + N,N'-Chitobiosyldiphosphodolichol (R05970, EC 2.4.1.141). Catalysed by beta-1,4-N-acetylglucosaminyltransferase: K3U93_19525.
  (2S)-Ethylmalonyl-CoA <=> (2R)-Ethylmalonyl-CoA (R09979, EC 5.1.99.1). Catalysed by methylmalonyl-CoA/ethylmalonyl-CoA epimerase: mce.
  2-Oxoglutarate <=> L-Glutamate. L-Glutamate + NADP+ + H2O <=> 2-Oxoglutarate + Ammonia + NADPH + H+ (R00248, EC 1.4.1.13). Catalysed by glutamate synthase (NADPH) large chain: gltB (K3U93_24415); glutamate synthase (NADPH) small chain: K3U93_24410.
  D-Erythrose 4-phosphate + Glycerone phosphate <=> Sedoheptulose 1,7-bisphosphate. Sedoheptulose 1,7-bisphosphate <=> Glycerone phosphate + D-Erythrose 4-phosphate (R01829, EC 4.1.2.13). Catalysed by fructose-bisphosphate aldolase, class I: K3U93_00595; fructose-bisphosphate aldolase, class II: fbaA.
  5'-Methylthioadenosine <=> S-Methyl-5-thio-D-ribose 1-phosphate. 5'-Methylthioadenosine + Orthophosphate <=> Adenine + S-Methyl-5-thio-D-ribose 1-phosphate (R01402, EC 2.4.2.28). Catalysed by 5'-methylthioadenosine phosphorylase: K3U93_20710; purine-nucleoside/S-methyl-5'-thioadenosine phosphorylase / adenosine deaminase: pgeF (K3U93_14235).
  S-Methyl-5-thio-D-ribose 1-phosphate <=> S-Methyl-5-thio-D-ribulose 1-phosphate (R04420, EC 5.3.1.23). Catalysed by methylthioribose-1-phosphate isomerase: K3U93_15565.
  2,3-Diketo-5-methylthiopentyl-1-phosphate <=> 1,2-Dihydroxy-5-(methylthio)pent-1-en-3-one. 2,3-Diketo-5-methylthiopentyl-1-phosphate + H2O <=> 1,2-Dihydroxy-5-(methylthio)pent-1-en-3-one + Orthophosphate (R07395, EC 3.1.3.77). Catalysed by enolase-phosphatase E1: mtnC (K3U93_15555).
  1,2-Dihydroxy-5-(methylthio)pent-1-en-3-one <=> 4-Methylthio-2-oxobutanoic acid. 1,2-Dihydroxy-5-(methylthio)pent-1-en-3-one + Oxygen <=> 4-Methylthio-2-oxobutanoic acid + Formate (R07364, EC 1.13.11.54). Catalysed by 1,2-dihydroxy-3-keto-5-methylthiopentene dioxygenase: K3U93_15560.
  Cobalt-sirohydrochlorin <=> Cobalt-factor III. Cobalt-sirohydrochlorin + S-Adenosyl-L-methionine <=> Cobalt-factor III + S-Adenosyl-L-homocysteine (R05808, EC 2.1.1.151). Catalysed by precorrin-2 C20-methyltransferase / precorrin-3B C17-methyltransferase: K3U93_13785.
  Cobalt-precorrin 4 <=> Cobalt-precorrin 5A. Cobalt-precorrin 4 + S-Adenosyl-L-methionine <=> Cobalt-precorrin 5A + S-Adenosyl-L-homocysteine (R05810, EC 2.1.1.271). Catalysed by precorrin-4/cobalt-precorrin-4 C11-methyltransferase: cobM.
  Cobalt-precorrin 6 <=> Cobalt-dihydro-precorrin 6. Cobalt-precorrin 6 + NADH + H+ <=> Cobalt-dihydro-precorrin 6 + NAD+ (R05812, EC 1.3.1.106). Catalysed by precorrin-6A/cobalt-precorrin-6A reductase: K3U93_13810.
  Cobalt-dihydro-precorrin 6 <=> Cobalt-precorrin 7. Cobalt-dihydro-precorrin 6 + S-Adenosyl-L-methionine <=> Cobalt-precorrin 7 + S-Adenosyl-L-homocysteine + CO2 (R07774, EC 2.1.1.196). Catalysed by precorrin-6B C5,15-methyltransferase / cobalt-precorrin-6B C5,C15-methyltransferase: cbiE.
  Cobalt-precorrin 7 <=> Cobalt-precorrin 8. Cobalt-precorrin 7 + S-Adenosyl-L-methionine <=> Cobalt-precorrin 8 + S-Adenosyl-L-homocysteine (R07775, EC 2.1.1.289). Catalysed by precorrin-6B C5,15-methyltransferase / cobalt-precorrin-6B C5,C15-methyltransferase: cbiE.
  Cobalt-precorrin 8 <=> Cobyrinate (R05814, EC 5.4.99.60). Catalysed by precorrin-8X/cobalt-precorrin-8 methylmutase: K3U93_13780.
  Cobyrinate <=> Cob(II)yrinate a,c diamide. Cobyrinate + 2 L-Glutamine + 2 ATP + 2 H2O <=> Cob(II)yrinate a,c diamide + 2 L-Glutamate + 2 ADP + 2 Orthophosphate (R05815, EC 6.3.5.11). Catalysed by cobyrinic acid a,c-diamide synthase: K3U93_08400.
  Dolichyl phosphate D-mannose + [Protein]-L-serine <=> (Man)1 (Ser/Thr)1. Dolichyl phosphate D-mannose + [Protein]-L-serine <=> Dolichyl phosphate + G13027 (R07620, EC 2.4.1.109). Catalysed by dolichyl-phosphate-mannose-protein mannosyltransferase: K3U93_19655.
  5-Aminopentanoate <=> 5-Oxopentanoate. 5-Aminopentanoate + 2-Oxoglutarate <=> 5-Oxopentanoate + L-Glutamate (R02274, EC 2.6.1.48). Catalysed by 4-aminobutyrate aminotransferase / (S)-3-amino-2-methylpropionate transaminase / 5-aminovalerate transaminase: gabT.
  5-Oxopentanoate <=> Glutarate. 5-Oxopentanoate + NAD+ + H2O <=> Glutarate + NADH + H+ (R02401, EC 1.2.1.20). Catalysed by succinate-semialdehyde dehydrogenase / glutarate-semialdehyde dehydrogenase: K3U93_02065, K3U93_02100.
  Glutaryl-CoA <=> Crotonoyl-CoA. Glutaryl-CoA + Electron-transferring flavoprotein <=> Crotonoyl-CoA + Reduced electron-transferring flavoprotein + CO2 (R02488, EC 1.3.8.6). Catalysed by glutaryl-CoA dehydrogenase: K3U93_02940.
  L-2-Aminoadipate 6-semialdehyde <=> L-2-Aminoadipate (R13037). Catalysed by L-aminoadipate-semialdehyde dehydrogenase: K3U93_05420.
  D-Glycerate <=> 2-Phospho-D-glycerate. D-Glycerate + ATP <=> 2-Phospho-D-glycerate + ADP (R08572, EC 2.7.1.165). Catalysed by glycerate 2-kinase: K3U93_14610.
  Glycolate + Oxygen <=> Glyoxylate + Hydrogen peroxide (R00475, EC 1.1.3.15). Catalysed by glycolate dehydrogenase FAD-linked subunit: K3U93_15055, K3U93_17920.
  3-Ketoglutaryl-[acp] methyl ester <=> 3-Hydroxyglutaryl-[acp] methyl ester. 3-Ketoglutaryl-[acp] methyl ester + NADPH + H+ <=> 3-Hydroxyglutaryl-[acp] methyl ester + NADP+ (R10116, EC 1.1.1.100). Catalysed by 3-oxoacyl-[acyl-carrier protein] reductase: K3U93_00865, K3U93_02225, K3U93_03490, K3U93_09245, K3U93_16495, K3U93_16855, K3U93_17245, fabG, K3U93_22630, K3U93_23705.
  3-Ketopimeloyl-[acp] methyl ester <=> 3-Hydroxypimeloyl-[acp] methyl ester. 3-Ketopimeloyl-[acp] methyl ester + NADPH + H+ <=> 3-Hydroxypimeloyl-[acp] methyl ester + NADP+ (R10120, EC 1.1.1.100). Catalysed by 3-oxoacyl-[acyl-carrier protein] reductase: K3U93_00865, K3U93_02225, K3U93_03490, K3U93_09245, K3U93_16495, K3U93_16855, K3U93_17245, fabG, K3U93_22630, K3U93_23705.
  Guanosine <=> alpha-D-Ribose 1-phosphate. Guanosine + Orthophosphate <=> Guanine + alpha-D-Ribose 1-phosphate (R02147, EC 2.4.2.1). Catalysed by purine-nucleoside phosphorylase: K3U93_05270; purine-nucleoside/S-methyl-5'-thioadenosine phosphorylase / adenosine deaminase: pgeF.
  D-Ribulose 1-phosphate <=> Glycerone phosphate. D-Ribulose 1-phosphate <=> Glycerone phosphate + Glycolaldehyde (R12696, EC 4.1.2.17). Catalysed by L-fuculose-phosphate aldolase: K3U93_04525, K3U93_09670.
  2-Methoxy-6-all-trans-polyprenyl-1,4-benzoquinol <=> 5-Methoxy-2-methyl-3-(all-trans-polyprenyl)benzene-1,4-diol. S-Adenosyl-L-methionine + 2-Methoxy-6-all-trans-polyprenyl-1,4-benzoquinol <=> S-Adenosyl-L-homocysteine + 5-Methoxy-2-methyl-3-(all-trans-polyprenyl)benzene-1,4-diol (R09737, EC 2.1.1.201). Catalysed by demethylmenaquinone methyltransferase / 2-methoxy-6-polyprenyl-1,4-benzoquinol methylase: K3U93_20585.
  Xylitol <=> D-Xylulose. Xylitol + NAD+ <=> D-Xylulose + NADH + H+ (R01896, EC 1.1.1.14). Catalysed by L-iditol 2-dehydrogenase: K3U93_01620.
  D-Xylulose <=> D-Xylulose 5-phosphate. ATP + D-Xylulose <=> ADP + D-Xylulose 5-phosphate (R01639, EC 2.7.1.17). Catalysed by xylulokinase: K3U93_04535.
  2-(1,2-Epoxy-1,2-dihydrophenyl)acetyl-CoA <=> 2-Oxepin-2(3H)-ylideneacetyl-CoA (R09837, EC 5.3.3.18). Catalysed by 2-(1,2-epoxy-1,2-dihydrophenyl)acetyl-CoA isomerase: K3U93_17210.
  3-Oxo-5,6-dehydrosuberyl-CoA <=> 5-Carboxy-2-pentenoyl-CoA. 3-Oxo-5,6-dehydrosuberyl-CoA + CoA <=> 5-Carboxy-2-pentenoyl-CoA + Acetyl-CoA (R09839, EC 2.3.1.223). Catalysed by 2-(1,2-epoxy-1,2-dihydrophenyl)acetyl-CoA isomerase: K3U93_17210.
  5-Carboxy-2-pentenoyl-CoA <=> (3S)-3-Hydroxyadipyl-CoA. 5-Carboxy-2-pentenoyl-CoA + H2O <=> (3S)-3-Hydroxyadipyl-CoA (R06942, EC 4.2.1.17). Catalysed by enoyl-CoA hydratase: K3U93_07380, K3U93_10370, K3U93_16450, K3U93_16585, K3U93_19170; 3-hydroxyacyl-CoA dehydrogenase / enoyl-CoA hydratase / 3-hydroxybutyryl-CoA epimerase: K3U93_03830.
  (3S)-3-Hydroxyadipyl-CoA <=> 3-Oxoadipyl-CoA. (3S)-3-Hydroxyadipyl-CoA + NAD+ <=> 3-Oxoadipyl-CoA + NADH + H+ (R06941, EC 1.1.1.157, 1.1.1.35). Catalysed by 3-hydroxybutyryl-CoA dehydrogenase: K3U93_01295, K3U93_03195, K3U93_21045; 3-hydroxyacyl-CoA dehydrogenase / enoyl-CoA hydratase / 3-hydroxybutyryl-CoA epimerase: K3U93_03830.
  3-Oxoadipyl-CoA <=> Succinyl-CoA. Succinyl-CoA + Acetyl-CoA <=> CoA + 3-Oxoadipyl-CoA (R00829, EC 2.3.1.16). Catalysed by acetyl-CoA acyltransferase: K3U93_03500, K3U93_05955, K3U93_08500, K3U93_15170, K3U93_18715, K3U93_21250.
  L-Galactose <=> L-Galactono-1,4-lactone. L-Galactose + NAD+ <=> L-Galactono-1,4-lactone + NADH + H+ (R07675, EC 1.1.1.122). Catalysed by D-threo-aldose 1-dehydrogenase: K3U93_19590.
  Pyruvate <=> L-Alanine. L-Alanine + 2-Oxoglutarate <=> Pyruvate + L-Glutamate (R00258, EC 2.6.1.2). Catalysed by alanine-synthesizing transaminase: K3U93_02675.
  5,10-Methylenetetrahydromethanopterin <=> 5-Methyl-5,6,7,8-tetrahydromethanopterin. 5,10-Methylenetetrahydromethanopterin + Reduced coenzyme F420 <=> 5-Methyl-5,6,7,8-tetrahydromethanopterin + Coenzyme F420 (R04464, EC 1.5.98.2). Catalysed by 5,10-methylenetetrahydromethanopterin reductase: K3U93_09515.
  (6Z,9Z,12Z,15Z,18Z,21Z)-Tetracosahexaenoyl-CoA => (2E,6Z,9Z,12Z,15Z,18Z,21Z)-Tetracosaheptaenoyl-CoA. (6Z,9Z,12Z,15Z,18Z,21Z)-Tetracosahexaenoyl-CoA + Oxygen <=> (2E,6Z,9Z,12Z,15Z,18Z,21Z)-Tetracosaheptaenoyl-CoA + Hydrogen peroxide (R07934, EC 1.3.3.6). Catalysed by acyl-CoA oxidase: K3U93_15430.
  (6Z,9Z,12Z,15Z,18Z)-Tetracosapentaenoyl-CoA => (2E,6Z,9Z,12Z,15Z,18Z)-Tetracosahexaenoyl-CoA. (6Z,9Z,12Z,15Z,18Z)-Tetracosapentaenoyl-CoA + Oxygen <=> (2E,6Z,9Z,12Z,15Z,18Z)-Tetracosahexaenoyl-CoA + Hydrogen peroxide (R07950, EC 1.3.3.6). Catalysed by acyl-CoA oxidase: K3U93_15430.
  Anthraniloyl-CoA <=> 2-Methylquinolin-4-ol. Anthraniloyl-CoA + 2 Malonyl-CoA <=> 2-Methylquinolin-4-ol + 3 CO2 + 3 CoA (R12049, EC 2.3.1.-). Catalysed by acyl carrier protein: K3U93_12520, K3U93_14870.
  Indoleglycerol phosphate <=> Indole. Indoleglycerol phosphate <=> Indole + D-Glyceraldehyde 3-phosphate (R02340, EC 4.2.1.20). Catalysed by tryptophan synthase alpha chain: trpA; tryptophan synthase beta chain: trpB.
  Nitric oxide <=> Nitrous oxide. 2 Nitric oxide + 2 Ferrocytochrome c + 2 H+ <=> Nitrous oxide + 2 Ferricytochrome c + H2O (R00294, EC 1.7.2.5). Catalysed by nitric oxide reductase subunit B: K3U93_24170.
  Acetate <=> Acetyl-CoA. ATP + Acetate + CoA <=> AMP + Diphosphate + Acetyl-CoA (R00235, EC 6.2.1.1). Catalysed by acetyl-CoA synthetase: acs (K3U93_23155).
  2-Oxo-3-hydroxy-4-phosphobutanoate <=> O-Phospho-4-hydroxy-L-threonine. O-Phospho-4-hydroxy-L-threonine + 2-Oxoglutarate <=> 2-Oxo-3-hydroxy-4-phosphobutanoate + L-Glutamate (R05085, EC 2.6.1.52). Catalysed by phosphoserine aminotransferase: serC.
  Pyridoxine phosphate <=> Pyridoxal phosphate. Pyridoxine phosphate + Oxygen <=> Hydrogen peroxide + Pyridoxal phosphate (R00278, EC 1.4.3.5). Catalysed by pyridoxamine 5'-phosphate oxidase: K3U93_04240, pdxH (K3U93_20190).
  L-4-Hydroxyphenylglycine + L-Arginine + L-Serine <=> Nocardicin G. 5 ATP + 3 L-4-Hydroxyphenylglycine + L-Arginine + L-Serine + H2O <=> 5 AMP + 5 Diphosphate + Nocardicin G + L-4-Hydroxyphenylglycyl-L-arginine (R10880). Catalysed by MbtH protein: K3U93_15745.
  Adenosine <=> Inosine. Adenosine + H2O <=> Inosine + Ammonia (R01560, EC 3.5.4.4). Catalysed by adenosine deaminase: K3U93_05200; purine-nucleoside/S-methyl-5'-thioadenosine phosphorylase / adenosine deaminase: pgeF.
  Inosine <=> Hypoxanthine. Inosine + Orthophosphate <=> Hypoxanthine + alpha-D-Ribose 1-phosphate (R01863, EC 2.4.2.1). Catalysed by purine-nucleoside phosphorylase: K3U93_05270; purine-nucleoside/S-methyl-5'-thioadenosine phosphorylase / adenosine deaminase: pgeF.
  Thiamin monophosphate <=> Thiamine. Thiamin monophosphate + H2O <=> Thiamine + Orthophosphate (R02135, EC 3.1.3.100). Catalysed by ribosome biogenesis GTPase / thiamine phosphate phosphatase: rsgA (K3U93_05965).
  2-trans,6-trans-Farnesal <=> Farnesoic acid. 2-trans,6-trans-Farnesal + NAD+ + H2O <=> Farnesoic acid + NADH + H+ (R08146, EC 1.2.1.3). Catalysed by aldehyde dehydrogenase (NAD+): K3U93_01440, K3U93_02000, K3U93_03640, K3U93_16820, K3U93_18235, K3U93_18725, K3U93_22020.
  L-Threonine <=> 2-Oxobutanoate. L-Threonine <=> 2-Oxobutanoate + Ammonia (R00996, EC 4.3.1.19). Catalysed by threonine dehydratase: ilvA (K3U93_10895).
  (2R)-3-Sulfolactate <=> 3-Sulfopyruvate. (2R)-3-Sulfolactate + NAD+ <=> 3-Sulfopyruvate + NADH + H+ (R07136, EC 1.1.1.37). Catalysed by malate dehydrogenase: K3U93_18010.
  Sedoheptulose 7-phosphate <=> D-glycero-beta-D-manno-Heptose 7-phosphate (R05645, EC 5.3.1.28). Catalysed by D-sedoheptulose 7-phosphate isomerase: K3U93_08295, K3U93_19690.
  D-glycero-beta-D-manno-Heptose 1,7-bisphosphate <=> D-glycero-beta-D-manno-Heptose 1-phosphate. D-glycero-beta-D-manno-Heptose 1,7-bisphosphate + H2O <=> D-glycero-beta-D-manno-Heptose 1-phosphate + Orthophosphate (R05647, EC 3.1.3.82). Catalysed by D-glycero-D-manno-heptose 1,7-bisphosphate phosphatase: K3U93_19685.
  Propanoyl-CoA <=> Propenoyl-CoA. Propanoyl-CoA + Oxygen <=> Propenoyl-CoA + Hydrogen peroxide (R12356, EC 1.3.3.6). Catalysed by acyl-CoA oxidase: K3U93_15430.
  3-Oxopropanoate <=> Acetyl-CoA. 3-Oxopropanoate + CoA + NAD+ <=> Acetyl-CoA + CO2 + NADH + H+ (R00705, EC 1.2.1.18, 1.2.1.27). Catalysed by malonate-semialdehyde dehydrogenase (acetylating) / methylmalonate-semialdehyde dehydrogenase: K3U93_04625, K3U93_16415.
  3-Oxopropanoate <=> Acetyl-CoA. 3-Oxopropanoate + CoA + NADP+ <=> Acetyl-CoA + CO2 + NADPH + H+ (R00706, EC 1.2.1.18). Catalysed by malonate-semialdehyde dehydrogenase (acetylating) / methylmalonate-semialdehyde dehydrogenase: K3U93_04625, K3U93_16415.
  O-Phospho-L-homoserine <=> L-Threonine. O-Phospho-L-homoserine + H2O <=> L-Threonine + Orthophosphate (R01466, EC 4.2.3.1). Catalysed by threonine synthase: thrC (K3U93_17575).
  2-Hydroxycyclohexane-1-carbonyl-CoA <=> 2-Oxocyclohexane-1-carbonyl-CoA. 2-Hydroxycyclohexane-1-carbonyl-CoA + NAD+ <=> 2-Oxocyclohexane-1-carbonyl-CoA + NADH + H+ (R05582, EC 1.1.1.-). Catalysed by 2-hydroxycyclohexanecarboxyl-CoA dehydrogenase: K3U93_02945, K3U93_03635.
  Uracil <=> (Z)-3-Ureidoacrylate peracid. Uracil + Reduced FMN + Oxygen <=> (Z)-3-Ureidoacrylate peracid + FMN (R09936, EC 1.14.99.46). Catalysed by pyrimidine oxygenase: K3U93_16435.
  L-Serine <=> Pyruvate. L-Serine <=> Pyruvate + Ammonia (R00220, EC 4.3.1.19). Catalysed by threonine dehydratase: ilvA.
  3-Aminopropanal <=> beta-Alanine. 3-Aminopropanal + NAD+ + H2O <=> beta-Alanine + NADH + H+ (R00904, EC 1.2.1.3). Catalysed by aldehyde dehydrogenase (NAD+): K3U93_01440, K3U93_02000, K3U93_03640, K3U93_16820, K3U93_18235, K3U93_18725, K3U93_22020.
  8-Amino-7-(carboxyamino)nonanoate <=> Dethiobiotin. 8-Amino-7-(carboxyamino)nonanoate + ATP <=> Dethiobiotin + ADP + Orthophosphate (R12934, EC 6.3.3.3). Catalysed by dethiobiotin synthetase: bioD.
  1D-myo-Inositol 3-phosphate <=> myo-Inositol. 1D-myo-Inositol 3-phosphate + H2O <=> myo-Inositol + Orthophosphate (R01187, EC 3.1.3.25). Catalysed by myo-inositol-1(or 4)-monophosphatase: K3U93_08950, K3U93_11040.
  sn-Glycerol 3-phosphate <=> 1-Acyl-sn-glycerol 3-phosphate. sn-Glycerol 3-phosphate + Acyl-CoA <=> 1-Acyl-sn-glycerol 3-phosphate + CoA (R00851, EC 2.3.1.15). Catalysed by glycerol-3-phosphate O-acyltransferase: K3U93_10885, K3U93_16380.
  1-Acyl-sn-glycerol 3-phosphate <=> Phosphatidate. Phosphatidate + CoA <=> 1-Acyl-sn-glycerol 3-phosphate + Acyl-CoA (R02241, EC 2.3.1.51). Catalysed by 1-acyl-sn-glycerol-3-phosphate acyltransferase: K3U93_14475.

The pathway described above: Metabolic pathways - Mycobacterium malmoense
KEGG pathway mmam01100
